29349.0 (lanl/friendlyNets): Butanoate metabolism
Organism: Alkalithermobacter paradoxus
3 reactions and 4 genes.
The model file names no subsystems; reactions are grouped by the subsystem or pathway that their identifiers have in BiGG, VMH, KEGG or MetaCyc, so a group may be only a fragment of its pathway.

reaction | equation | compartment | EC | gene rule | PMID
Butanoyl-CoA:acetate CoA-transferase | Butyryl-CoA + Acetate <-> Butyrate + Acetyl-CoA | cytosol | 2.8.3.8 | WP_079412282.1 or WP_079412283.1 | -
4-Hydroxybutanoate:NAD+ oxidoreductase | 4-Hydroxybutanoate + NAD <-> 4-Oxobutanoate + NADH + H+ | cytosol | 1.1.1.61, 1.2.1.16 | WP_079411236.1 | -
butanoyl-CoA:phosphate butanoyltransferase | Phosphate + Butyryl-CoA <-> Butanoylphosphate + CoA | cytosol | 2.3.1.19 | WP_079413652.1 | -